Pathway: Biosynthesis of cofactors - Thermotoga maritima MSB8
KEGG pathway tma01240
Organism: Thermotoga maritima MSB8 (Prokaryotes > Bacteria > Thermotogota > Thermotoga)
Genes are placed on KEGG's reference pathway by orthology. The organism may not use every step.
Class: Pathway map

[NAD biosynthesis, aspartate => quinolinate => NAD (module M00115, complete in this genome)]
1) L-Aspartate => Iminoaspartate. L-Aspartate + NAD+ <=> Iminoaspartate + NADH + H+ (R07410, EC 1.4.1.21). Catalysed by aspartate dehydrogenase: TM1643. Alternatively: L-Aspartate + NADP+ <=> Iminoaspartate + NADPH + H+ (R07407, EC 1.4.1.21). Catalysed by aspartate dehydrogenase: TM1643.
2) Iminoaspartate => Quinolinate. Quinolinate + 2 H2O + Orthophosphate <=> Iminoaspartate + Glycerone phosphate (R04292, EC 2.5.1.72). Catalysed by quinolinate synthase: TM1644.
3) Quinolinate => Nicotinate D-ribonucleotide. Nicotinate D-ribonucleotide + Diphosphate + CO2 <=> Quinolinate + 5-Phospho-alpha-D-ribose 1-diphosphate (R03348, EC 2.4.2.19). Catalysed by nicotinate-nucleotide pyrophosphorylase (carboxylating): TM1645.
4) Nicotinate D-ribonucleotide => Deamino-NAD+. ATP + Nicotinate D-ribonucleotide <=> Diphosphate + Deamino-NAD+ (R03005, EC 2.7.7.18). Catalysed by nicotinate-nucleotide adenylyltransferase: TM0097.
5) Deamino-NAD+ => NAD+. ATP + Deamino-NAD+ + Ammonia <=> AMP + Diphosphate + NAD+ (R00189, EC 6.3.1.5). Catalysed by NAD+ synthase: TM0645. Alternatively: ATP + Deamino-NAD+ + L-Glutamine + H2O <=> AMP + Diphosphate + NAD+ + L-Glutamate (R00257, EC 6.3.5.1). Catalysed by NAD+ synthase (glutamine-hydrolysing): TM1253.

[De novo pyrimidine biosynthesis, glutamine (+ PRPP) => UMP (module M00051, complete in this genome)]
1) L-Glutamine => Carbamoyl phosphate. 2 ATP + L-Glutamine + HCO3- + H2O <=> 2 ADP + Orthophosphate + L-Glutamate + Carbamoyl phosphate (R00575, EC 6.3.5.5). Catalysed by carbamoyl-phosphate synthase large subunit: TM0557; carbamoyl-phosphate synthase small subunit: TM0558.
2) Carbamoyl phosphate => N-Carbamoyl-L-aspartate. Carbamoyl phosphate + L-Aspartate <=> Orthophosphate + N-Carbamoyl-L-aspartate (R01397, EC 2.1.3.2). Catalysed by aspartate carbamoyltransferase: TM1642.
3) N-Carbamoyl-L-aspartate => (S)-Dihydroorotate. (S)-Dihydroorotate + H2O <=> N-Carbamoyl-L-aspartate (R01993, EC 3.5.2.3). Catalysed by dihydroorotase: TM0335.
4) (S)-Dihydroorotate => Orotate. (S)-Dihydroorotate + NAD+ <=> Orotate + H+ + NADH (R01869, EC 1.3.1.14). Catalysed by dihydroorotate dehydrogenase electron transfer subunit: TM0334; dihydroorotate dehydrogenase (NAD+) catalytic subunit: TM0333.
5) Orotate + 5-Phospho-alpha-D-ribose 1-diphosphate => Orotidine 5'-phosphate. Orotidine 5'-phosphate + Diphosphate <=> Orotate + 5-Phospho-alpha-D-ribose 1-diphosphate (R01870, EC 2.4.2.10). Catalysed by orotate phosphoribosyltransferase: TM0331.
6) Orotidine 5'-phosphate => UMP. Orotidine 5'-phosphate <=> UMP + CO2 (R00965, EC 4.1.1.23). Catalysed by orotidine-5'-phosphate decarboxylase: TM0332.

[Coenzyme A biosynthesis, pantothenate => CoA (module M00120, complete in this genome)]
1) Pantothenate => D-4'-Phosphopantothenate. ATP + Pantothenate <=> ADP + D-4'-Phosphopantothenate (R03018, EC 2.7.1.33). Catalysed by type III pantothenate kinase: TM0883.
2) D-4'-Phosphopantothenate => (R)-4'-Phosphopantothenoyl-L-cysteine. CTP + D-4'-Phosphopantothenate + L-Cysteine <=> CMP + Diphosphate + (R)-4'-Phosphopantothenoyl-L-cysteine (R04231, EC 6.3.2.5). Catalysed by phosphopantothenoylcysteine decarboxylase / phosphopantothenate---cysteine ligase: TM1687.
3) (R)-4'-Phosphopantothenoyl-L-cysteine => Pantetheine 4'-phosphate. (R)-4'-Phosphopantothenoyl-L-cysteine <=> Pantetheine 4'-phosphate + CO2 (R03269, EC 4.1.1.36). Catalysed by phosphopantothenoylcysteine decarboxylase / phosphopantothenate---cysteine ligase: TM1687.
4) Pantetheine 4'-phosphate => Dephospho-CoA. ATP + Pantetheine 4'-phosphate <=> Diphosphate + Dephospho-CoA (R03035, EC 2.7.7.3). Catalysed by pantetheine-phosphate adenylyltransferase: TM0741.
5) Dephospho-CoA => CoA. ATP + Dephospho-CoA <=> ADP + CoA (R00130, EC 2.7.1.24). Catalysed by dephospho-CoA kinase: TM1387.

[C1-unit interconversion, prokaryotes (module M00140, complete in this genome)]
1) Tetrahydrofolate => 5,10-Methylenetetrahydrofolate. 5,10-Methylenetetrahydrofolate + Glycine + H2O <=> Tetrahydrofolate + L-Serine (R00945, EC 2.1.2.1). Catalysed by glycine hydroxymethyltransferase: TM0720.
2) 5,10-Methylenetetrahydrofolate <=> 5,10-Methenyltetrahydrofolate. 5,10-Methylenetetrahydrofolate + NADP+ <=> 5,10-Methenyltetrahydrofolate + NADPH (R01220, EC 1.5.1.5). Catalysed by methylenetetrahydrofolate dehydrogenase (NADP+) / methenyltetrahydrofolate cyclohydrolase: TM1767.
3) 5,10-Methenyltetrahydrofolate <=> 10-Formyltetrahydrofolate. 5,10-Methenyltetrahydrofolate + H2O <=> 10-Formyltetrahydrofolate + H+ (R01655, EC 3.5.4.9). Catalysed by methylenetetrahydrofolate dehydrogenase (NADP+) / methenyltetrahydrofolate cyclohydrolase: TM1767.
4) 10-Formyltetrahydrofolate => Tetrahydrofolate. Tetrahydrofolate + Formate + ATP <=> ADP + Orthophosphate + 10-Formyltetrahydrofolate (R00943, EC 6.3.4.3). Catalysed by formate--tetrahydrofolate ligase: TM1766.

[Riboflavin biosynthesis, plants and bacteria, GTP => riboflavin/FMN/FAD (module M00125, partly present)]
1) GTP => 2,5-Diamino-6-(5-phospho-D-ribosylamino)pyrimidin-4(3H)-one. GTP + 4 H2O <=> Formate + 2,5-Diamino-6-(5-phospho-D-ribosylamino)pyrimidin-4(3H)-one + 2 Orthophosphate (R00425, EC 3.5.4.25). Catalysed by 3,4-dihydroxy 2-butanone 4-phosphate synthase / GTP cyclohydrolase II: TM1826.
2) 2,5-Diamino-6-(5-phospho-D-ribosylamino)pyrimidin-4(3H)-one => 5-Amino-6-(5'-phosphoribosylamino)uracil. 2,5-Diamino-6-(5-phospho-D-ribosylamino)pyrimidin-4(3H)-one + H2O <=> 5-Amino-6-(5'-phosphoribosylamino)uracil + Ammonia (R03459, EC 3.5.4.26). Catalysed by diaminohydroxyphosphoribosylaminopyrimidine deaminase / 5-amino-6-(5-phosphoribosylamino)uracil reductase: TM1828.
3) 5-Amino-6-(5'-phosphoribosylamino)uracil => 5-Amino-6-(5'-phospho-D-ribitylamino)uracil. 5-Amino-6-(5'-phospho-D-ribitylamino)uracil + NADP+ <=> 5-Amino-6-(5'-phosphoribosylamino)uracil + NADPH + H+ (R03458, EC 1.1.1.193). Catalysed by diaminohydroxyphosphoribosylaminopyrimidine deaminase / 5-amino-6-(5-phosphoribosylamino)uracil reductase: TM1828.
4) 5-Amino-6-(5'-phospho-D-ribitylamino)uracil => 5-Amino-6-(1-D-ribitylamino)uracil. Reaction R07280. No gene is listed for this step.
5) New starting compound: D-Ribulose 5-phosphate => L-3,4-Dihydroxybutan-2-one 4-phosphate. D-Ribulose 5-phosphate <=> L-3,4-Dihydroxybutan-2-one 4-phosphate + Formate (R07281, EC 4.1.99.12). Catalysed by 3,4-dihydroxy 2-butanone 4-phosphate synthase / GTP cyclohydrolase II: TM1826.
6) 5-Amino-6-(1-D-ribitylamino)uracil + L-3,4-Dihydroxybutan-2-one 4-phosphate => 6,7-Dimethyl-8-(D-ribityl)lumazine. 5-Amino-6-(1-D-ribitylamino)uracil + L-3,4-Dihydroxybutan-2-one 4-phosphate <=> 6,7-Dimethyl-8-(D-ribityl)lumazine + 2 H2O + Orthophosphate (R04457, EC 2.5.1.78). Catalysed by 6,7-dimethyl-8-ribityllumazine synthase: TM1825.
7) 6,7-Dimethyl-8-(D-ribityl)lumazine => Riboflavin. 2 6,7-Dimethyl-8-(D-ribityl)lumazine <=> Riboflavin + 5-Amino-6-(1-D-ribitylamino)uracil (R00066, EC 2.5.1.9). Catalysed by riboflavin synthase: TM1827.
8) Riboflavin => FMN. ATP + Riboflavin <=> ADP + FMN (R00549, EC 2.7.1.26). Catalysed by riboflavin kinase / FMN adenylyltransferase: TM0857.
9) FMN => FAD. ATP + FMN <=> Diphosphate + FAD (R00161, EC 2.7.7.2). Catalysed by riboflavin kinase / FMN adenylyltransferase: TM0857.

[Pimeloyl-ACP biosynthesis, BioC-BioH pathway, malonyl-ACP => pimeloyl-ACP (module M00572, partly present)]
1) Malonyl-[acyl-carrier protein] => Malonyl-[acp] methyl ester. Reaction R09543. No gene is listed for this step.
2) Malonyl-[acp] methyl ester => 3-Ketoglutaryl-[acp] methyl ester. Malonyl-[acp] methyl ester + Malonyl-[acyl-carrier protein] <=> 3-Ketoglutaryl-[acp] methyl ester + CO2 + Acyl-carrier protein (R10115, EC 2.3.1.179). Catalysed by 3-oxoacyl-[acyl-carrier-protein] synthase II: TM0802.
3) 3-Ketoglutaryl-[acp] methyl ester => 3-Hydroxyglutaryl-[acp] methyl ester. 3-Ketoglutaryl-[acp] methyl ester + NADPH + H+ <=> 3-Hydroxyglutaryl-[acp] methyl ester + NADP+ (R10116, EC 1.1.1.100). Catalysed by 3-oxoacyl-[acyl-carrier protein] reductase: TM1169, TM1724.
4) 3-Hydroxyglutaryl-[acp] methyl ester => Enoylglutaryl-[acp] methyl ester. 3-Hydroxyglutaryl-[acp] methyl ester <=> Enoylglutaryl-[acp] methyl ester + H2O (R10117, EC 4.2.1.59). Catalysed by 3-hydroxyacyl-[acyl-carrier-protein] dehydratase: TM0801.
5) Enoylglutaryl-[acp] methyl ester => Glutaryl-[acp] methyl ester. Reaction R10118. No gene is listed for this step.
6) Glutaryl-[acp] methyl ester => 3-Ketopimeloyl-[acp] methyl ester. Glutaryl-[acp] methyl ester + Malonyl-[acyl-carrier protein] <=> 3-Ketopimeloyl-[acp] methyl ester + CO2 + Acyl-carrier protein (R10119, EC 2.3.1.179). Catalysed by 3-oxoacyl-[acyl-carrier-protein] synthase II: TM0802.
7) 3-Ketopimeloyl-[acp] methyl ester => 3-Hydroxypimeloyl-[acp] methyl ester. 3-Ketopimeloyl-[acp] methyl ester + NADPH + H+ <=> 3-Hydroxypimeloyl-[acp] methyl ester + NADP+ (R10120, EC 1.1.1.100). Catalysed by 3-oxoacyl-[acyl-carrier protein] reductase: TM1169, TM1724.
8) 3-Hydroxypimeloyl-[acp] methyl ester => Enoylpimeloyl-[acp] methyl ester. 3-Hydroxypimeloyl-[acp] methyl ester <=> Enoylpimeloyl-[acp] methyl ester + H2O (R10121, EC 4.2.1.59). Catalysed by 3-hydroxyacyl-[acyl-carrier-protein] dehydratase: TM0801.
9) Enoylpimeloyl-[acp] methyl ester => Pimeloyl-[acyl-carrier protein] methyl ester. Reaction R10122. No gene is listed for this step.
10) Pimeloyl-[acyl-carrier protein] methyl ester => Pimeloyl-[acyl-carrier protein]. Reaction R09725. No gene is listed for this step.

[Thiamine biosynthesis, prokaryotes, AIR (+ DXP/tyrosine) => TMP/TPP (module M00127, partly present)]
1) Sulfur-carrier protein => Adenylyl-[sulfur-carrier protein]. Reaction R07459. No gene is listed for this step.
2) Adenylyl-[sulfur-carrier protein] => Thiocarboxy-[sulfur-carrier protein]. [Enzyme]-S-sulfanylcysteine + Adenylyl-[sulfur-carrier protein] + Reduced acceptor <=> AMP + Thiocarboxy-[sulfur-carrier protein] + [Enzyme]-cysteine + Acceptor (R07461, EC 2.8.1.4). Catalysed by tRNA uracil 4-sulfurtransferase: TM1694.
3) New starting compound: L-Tyrosine => Iminoglycine. L-Tyrosine + S-Adenosyl-L-methionine + Reduced acceptor <=> Iminoglycine + 4-Cresol + 5'-Deoxyadenosine + L-Methionine + Acceptor (R10246, EC 4.1.99.19). Catalysed by 2-iminoacetate synthase: TM1267.
4) 1-Deoxy-D-xylulose 5-phosphate + Iminoglycine + Thiocarboxy-[sulfur-carrier protein] => 2-[(2R,5Z)-2-Carboxy-4-methylthiazol-5(2H)-ylidene]ethyl phosphate. Reaction R10247. No gene is listed for this step.
5) 2-[(2R,5Z)-2-Carboxy-4-methylthiazol-5(2H)-ylidene]ethyl phosphate => 2-(2-Carboxy-4-methylthiazol-5-yl)ethyl phosphate. Reaction R09977. No gene is listed for this step.
6) New starting compound: Aminoimidazole ribotide => 4-Amino-2-methyl-5-(phosphooxymethyl)pyrimidine. Aminoimidazole ribotide + S-Adenosyl-L-methionine <=> 4-Amino-2-methyl-5-(phosphooxymethyl)pyrimidine + 5'-Deoxyadenosine + L-Methionine + Formate + CO (R03472, EC 4.1.99.17). Catalysed by phosphomethylpyrimidine synthase: TM0788.
7) 4-Amino-2-methyl-5-(phosphooxymethyl)pyrimidine => 4-Amino-5-hydroxymethyl-2-methylpyrimidine diphosphate. ATP + 4-Amino-2-methyl-5-(phosphooxymethyl)pyrimidine <=> ADP + 4-Amino-5-hydroxymethyl-2-methylpyrimidine diphosphate (R04509, EC 2.7.4.7). Catalysed by hydroxymethylpyrimidine kinase / phosphomethylpyrimidine kinase / thiamine-phosphate diphosphorylase: TM0790.
8) 4-Amino-5-hydroxymethyl-2-methylpyrimidine diphosphate + 2-(2-Carboxy-4-methylthiazol-5-yl)ethyl phosphate => Thiamin monophosphate. 4-Amino-5-hydroxymethyl-2-methylpyrimidine diphosphate + 2-(2-Carboxy-4-methylthiazol-5-yl)ethyl phosphate <=> Thiamin monophosphate + Diphosphate + CO2 (R10712, EC 2.5.1.3). Catalysed by hydroxymethylpyrimidine kinase / phosphomethylpyrimidine kinase / thiamine-phosphate diphosphorylase: TM0790.
9) Thiamin monophosphate => Thiamin diphosphate. Reaction R00617. No gene is listed for this step.

[Pantothenate biosynthesis, valine/L-aspartate => pantothenate (module M00119, partly present)]
1) L-Valine <=> 3-Methyl-2-oxobutanoic acid. L-Valine + 2-Oxoglutarate <=> 3-Methyl-2-oxobutanoic acid + L-Glutamate (R01214, EC 2.6.1.42). Catalysed by branched-chain amino acid aminotransferase: TM0831.
2) 3-Methyl-2-oxobutanoic acid => 2-Dehydropantoate. 5,10-Methylenetetrahydrofolate + 3-Methyl-2-oxobutanoic acid + H2O <=> Tetrahydrofolate + 2-Dehydropantoate (R01226, EC 2.1.2.11). Catalysed by 3-methyl-2-oxobutanoate hydroxymethyltransferase: TM1728.
3) 2-Dehydropantoate => (R)-Pantoate. Reaction R02472. No gene is listed for this step.
4) New starting compound: L-Aspartate => beta-Alanine. L-Aspartate <=> beta-Alanine + CO2 (R00489, EC 4.1.1.11). Catalysed by aspartate 1-decarboxylase: TM0939.
5) (R)-Pantoate + beta-Alanine => Pantothenate. ATP + (R)-Pantoate + beta-Alanine <=> AMP + Diphosphate + Pantothenate (R02473, EC 6.3.2.1). Catalysed by pantoate--beta-alanine ligase: TM1077.

[Adenine ribonucleotide biosynthesis, IMP => ADP,ATP (module M00049, partly present)]
1) IMP => N6-(1,2-Dicarboxyethyl)-AMP. GTP + IMP + L-Aspartate <=> GDP + Orthophosphate + N6-(1,2-Dicarboxyethyl)-AMP (R01135, EC 6.3.4.4). Catalysed by adenylosuccinate synthase: TM1096.
2) N6-(1,2-Dicarboxyethyl)-AMP => AMP. N6-(1,2-Dicarboxyethyl)-AMP <=> Fumarate + AMP (R01083, EC 4.3.2.2). Catalysed by adenylosuccinate lyase: TM1095.
3) AMP => ADP. ATP + AMP <=> 2 ADP (R00127, EC 2.7.4.3). Catalysed by adenylate kinase: TM1479.
4) ADP => ATP. Reaction R00331. No gene is listed for this step.

[Pyrimidine ribonucleotide biosynthesis, UMP => UDP/UTP,CDP/CTP (module M00052, partly present)]
1) UMP <=> UDP. ATP + UMP <=> ADP + UDP (R00158, EC 2.7.4.22). Catalysed by uridylate kinase: TM1604.
2) UDP <=> UTP. Reaction R00156. No gene is listed for this step.
3) UTP => CTP. ATP + UTP + Ammonia <=> ADP + Orthophosphate + CTP (R00571, EC 6.3.4.2). Catalysed by CTP synthase: TM0803. Alternatively: ATP + UTP + L-Glutamine + H2O <=> ADP + Orthophosphate + CTP + L-Glutamate (R00573, EC 6.3.4.2). Catalysed by CTP synthase: TM0803.
4) CTP <=> CDP. Reaction R00570. No gene is listed for this step.

[Further reactions]
* L-Glutamate => L-Glutamyl-tRNA(Glu). tRNA(Glu) + L-Glutamate + ATP <=> L-Glutamyl-tRNA(Glu) + Diphosphate + AMP (R05578, EC 6.1.1.17, 6.1.1.24). Catalysed by glutamyl-tRNA synthetase: TM1875; nondiscriminating glutamyl-tRNA synthetase: TM1351.
* 1,4-Dihydroxy-2-naphthoate + all-trans-Polyprenyl diphosphate => Demethylmenaquinol. all-trans-Polyprenyl diphosphate + 1,4-Dihydroxy-2-naphthoate <=> Demethylmenaquinol + Diphosphate + CO2 (R10757, EC 2.5.1.74). Catalysed by 1,4-dihydroxy-2-naphthoate polyprenyltransferase: TM1528.
* Demethylmenaquinol => Menaquinol. Demethylmenaquinol + S-Adenosyl-L-methionine <=> Menaquinol + S-Adenosyl-L-homocysteine (R09736, EC 2.1.1.163). Catalysed by demethylmenaquinone methyltransferase / 2-methoxy-6-polyprenyl-1,4-benzoquinol methylase: TM0753.
* 2-Methoxy-6-all-trans-polyprenyl-1,4-benzoquinol => 5-Methoxy-2-methyl-3-(all-trans-polyprenyl)benzene-1,4-diol. S-Adenosyl-L-methionine + 2-Methoxy-6-all-trans-polyprenyl-1,4-benzoquinol <=> S-Adenosyl-L-homocysteine + 5-Methoxy-2-methyl-3-(all-trans-polyprenyl)benzene-1,4-diol (R09737, EC 2.1.1.201). Catalysed by demethylmenaquinone methyltransferase / 2-methoxy-6-polyprenyl-1,4-benzoquinol methylase: TM0753.
* Cob(II)yrinate a,c diamide => Adenosyl cobyrinate a,c diamide. 2 ATP + 2 Cob(II)yrinate a,c diamide + [Reduced NADPH---hemoprotein reductase] <=> 2 Triphosphate + 2 Adenosyl cobyrinate a,c diamide + [Oxidized NADPH---hemoprotein reductase] (R12184, EC 2.5.1.17). Catalysed by cob(I)alamin adenosyltransferase: TM1465.
* D-Fructose 6-phosphate => D-Mannose 6-phosphate. D-Mannose 6-phosphate <=> D-Fructose 6-phosphate (R00772, EC 5.3.1.8). Catalysed by mannose-6-phosphate isomerase: TM0736.
* 6-(Hydroxymethyl)-7,8-dihydropterin => Dihydropteroate. 6-(Hydroxymethyl)-7,8-dihydropterin + 4-Aminobenzoate <=> Dihydropteroate + H2O (R03066, EC 2.5.1.15). Catalysed by dihydropteroate synthase: TM0040.
* 6-Hydroxymethyl-7,8-dihydropterin diphosphate => Dihydropteroate. 6-Hydroxymethyl-7,8-dihydropterin diphosphate + 4-Aminobenzoate <=> Diphosphate + Dihydropteroate (R03067, EC 2.5.1.15). Catalysed by dihydropteroate synthase: TM0040.
* Dihydropteroate => Dihydrofolate. ATP + Dihydropteroate + L-Glutamate <=> ADP + Orthophosphate + Dihydrofolate (R02237, EC 6.3.2.12, 6.3.2.17). Catalysed by dihydrofolate synthase / folylpolyglutamate synthase: TM0166.
* Dihydrofolate <=> Tetrahydrofolate. Tetrahydrofolate + NAD+ <=> Dihydrofolate + NADH + H+ (R00936, EC 1.5.1.3). Catalysed by dihydrofolate reductase: TM1641.
* Dihydrofolate <=> Tetrahydrofolate. Tetrahydrofolate + NADP+ <=> Dihydrofolate + NADPH + H+ (R00939, EC 1.5.1.3). Catalysed by dihydrofolate reductase: TM1641.
* beta-D-Glucuronoside => D-Glucuronate. H2O + beta-D-Glucuronoside <=> D-Glucuronate + Alcohol (R01478, EC 3.2.1.31). Catalysed by beta-glucuronidase: TM1062.
* Thiamin monophosphate => Thiamine. Thiamin monophosphate + H2O <=> Thiamine + Orthophosphate (R02135, EC 3.1.3.1). Catalysed by alkaline phosphatase: TM0156.
* Thiamine => Thiamin diphosphate. ATP + Thiamine <=> AMP + Thiamin diphosphate (R00619, EC 2.7.6.2). Catalysed by thiamine pyrophosphokinase: TM0888.
* Dethiobiotin => Biotin. Dethiobiotin + Sulfur donor + 2 S-Adenosyl-L-methionine + 2 e- + 2 H+ <=> Biotin + 2 L-Methionine + 2 5'-Deoxyadenosine (R01078, EC 2.8.1.6). Catalysed by biotin synthase: TM1269.
* Glycine + NAD+ => ADP-5-ethyl-4-methylthiazole-2-carboxylate. NAD+ + Glycine + Hydrogen sulfide <=> Nicotinamide + ADP-5-ethyl-4-methylthiazole-2-carboxylate + 3 H2O (R12026, EC 2.4.2.59). Catalysed by sulfide-dependent adenosine diphosphate thiazole synthase: TM0787.
* (2R)-O-Phospho-3-sulfolactate => (2R)-3-Sulfolactate. (2R)-O-Phospho-3-sulfolactate + H2O <=> (2R)-3-Sulfolactate + Orthophosphate (R05789, EC 3.1.3.71). Catalysed by 2-phosphosulfolactate phosphatase: TM0797.
* Octanoyl-[acp] => [Glycine cleavage system H]-N6-octanoyl-L-lysine. Octanoyl-[acp] + Glycine cleavage system H <=> [Glycine cleavage system H]-N6-octanoyl-L-lysine + Acyl-carrier protein (R12428, EC 2.3.1.181). Catalysed by lipoyl(octanoyl) transferase: TM0708.
* D-Ribose 5-phosphate + D-Glyceraldehyde 3-phosphate + L-Glutamine => Pyridoxal phosphate. D-Ribose 5-phosphate + D-Glyceraldehyde 3-phosphate + L-Glutamine <=> Pyridoxal phosphate + L-Glutamate + 3 H2O + Orthophosphate (R10089, EC 4.3.3.6). Catalysed by pyridoxal 5'-phosphate synthase pdxS subunit: TM0473; pyridoxal 5'-phosphate synthase pdxT subunit: TM0472.
* 7,8-Dihydroneopterin 3'-triphosphate => 7,8-Dihydroneopterin. 7,8-Dihydroneopterin 3'-triphosphate + 3 H2O <=> 7,8-Dihydroneopterin + 3 Orthophosphate (R04620, EC 3.1.3.1). Catalysed by alkaline phosphatase: TM0156.
* GTP => 7,8-Dihydroneopterin 3'-triphosphate. GTP + H2O <=> 7,8-Dihydroneopterin 3'-triphosphate + Formate (R00424, EC 3.5.4.16). Catalysed by GTP cyclohydrolase IB: TM0039.
* 7,8-Dihydroneopterin 3'-triphosphate => 6-Pyruvoyltetrahydropterin. 7,8-Dihydroneopterin 3'-triphosphate <=> 6-Pyruvoyltetrahydropterin + Triphosphate (R04286, EC 4.2.3.12). Catalysed by 6-pyruvoyltetrahydropterin/6-carboxytetrahydropterin synthase: TM0038.
* 4-Methyl-5-(2-phosphooxyethyl)thiazole + 4-Amino-5-hydroxymethyl-2-methylpyrimidine diphosphate => Thiamin monophosphate. 4-Amino-5-hydroxymethyl-2-methylpyrimidine diphosphate + 4-Methyl-5-(2-phosphooxyethyl)thiazole <=> Diphosphate + Thiamin monophosphate (R03223, EC 2.5.1.3). Catalysed by hydroxymethylpyrimidine kinase / phosphomethylpyrimidine kinase / thiamine-phosphate diphosphorylase: TM0790.
* NAD+ => NADP+. ATP + NAD+ <=> ADP + NADP+ (R00104, EC 2.7.1.23). Catalysed by NAD+ kinase: TM1733.
* 6-Hydroxymethyl-7,8-dihydropterin diphosphate => N-[(7,8-Dihydropterin-6-yl)methyl]-4-(beta-D-ribofuranosyl)aniline 5'-phosphate. 6-Hydroxymethyl-7,8-dihydropterin diphosphate + 4-(beta-D-Ribofuranosyl)aniline 5'-phosphate <=> N-[(7,8-Dihydropterin-6-yl)methyl]-4-(beta-D-ribofuranosyl)aniline 5'-phosphate + Diphosphate (R10339, EC 2.5.1.105). Catalysed by 7,8-dihydropterin-6-yl-methyl-4-(beta-D-ribofuranosyl)aminobenzene 5'-phosphate synthase: TM1679.
* Dihydrofolate <=> Folate. Dihydrofolate + NAD+ <=> Folate + NADH + H+ (R02235, EC 1.5.1.3). Catalysed by dihydrofolate reductase: TM1641.
* Folate => Tetrahydrofolate. Tetrahydrofolate + 2 NAD+ <=> Folate + 2 NADH + 2 H+ (R00937, EC 1.5.1.3). Catalysed by dihydrofolate reductase: TM1641.
* Tetrahydrofolate <=> THF-L-glutamate. ATP + Tetrahydrofolate + L-Glutamate <=> ADP + Orthophosphate + THF-L-glutamate (R00942, EC 6.3.2.17). Catalysed by dihydrofolate synthase / folylpolyglutamate synthase: TM0166.
* Folate => Tetrahydrofolate. Tetrahydrofolate + 2 NADP+ <=> Folate + 2 NADPH + 2 H+ (R00940, EC 1.5.1.3). Catalysed by dihydrofolate reductase: TM1641.
* Dihydrofolate <=> Folate. Dihydrofolate + NADP+ <=> Folate + NADPH + H+ (R02236, EC 1.5.1.3). Catalysed by dihydrofolate reductase: TM1641.
* 4-Amino-5-hydroxymethyl-2-methylpyrimidine => 4-Amino-2-methyl-5-(phosphooxymethyl)pyrimidine. ATP + 4-Amino-5-hydroxymethyl-2-methylpyrimidine <=> ADP + 4-Amino-2-methyl-5-(phosphooxymethyl)pyrimidine (R03471, EC 2.7.1.49). Catalysed by hydroxymethylpyrimidine kinase / phosphomethylpyrimidine kinase / thiamine-phosphate diphosphorylase: TM0790.
* Enzyme N6-(dihydrolipoyl)lysine <=> Enzyme N6-(lipoyl)lysine. Enzyme N6-(dihydrolipoyl)lysine + NAD+ <=> Enzyme N6-(lipoyl)lysine + NADH + H+ (R07618, EC 1.8.1.4). Catalysed by dihydrolipoyl dehydrogenase: TM0381.
* L-Methionine => S-Adenosyl-L-methionine. Orthophosphate + Diphosphate + S-Adenosyl-L-methionine <=> ATP + L-Methionine + H2O (R00177, EC 2.5.1.6). Catalysed by S-adenosylmethionine synthetase: TM1658.
* Nicotinamide => Nicotinate. Nicotinamide + H2O <=> Nicotinate + Ammonia (R01268, EC 3.5.1.19). Catalysed by nicotinamidase/pyrazinamidase: TM0475.
* Nicotinate => Nicotinate D-ribonucleotide. Nicotinate D-ribonucleotide + Diphosphate + ADP + Orthophosphate <=> Nicotinate + 5-Phospho-alpha-D-ribose 1-diphosphate + ATP + H2O + H+ (R01724, EC 6.3.4.21). Catalysed by nicotinate phosphoribosyltransferase: TM0474.
* Cob(I)alamin => Cobamide coenzyme. ATP + Cob(I)alamin <=> Triphosphate + Cobamide coenzyme (R01492, EC 2.5.1.17). Catalysed by cob(I)alamin adenosyltransferase: TM1465.
* L-Cysteine => [Enzyme]-S-sulfanylcysteine. [Enzyme]-cysteine + L-Cysteine <=> [Enzyme]-S-sulfanylcysteine + L-Alanine (R07460, EC 2.8.1.7). Catalysed by cysteine desulfurase: TM1692.
* 7,8-Dihydrobiopterin => Tetrahydrobiopterin. Tetrahydrobiopterin + NADP+ <=> 7,8-Dihydrobiopterin + NADPH + H+ (R11765, EC 1.5.1.3). Catalysed by dihydrofolate reductase: TM1641.
* THF-polyglutamate <=> THF-polyglutamate. ATP + THF-polyglutamate(n) + L-Glutamate <=> ADP + Orthophosphate + THF-polyglutamate(n+1) (R04241, EC 6.3.2.17). Catalysed by dihydrofolate synthase / folylpolyglutamate synthase: TM0166.

[Other genes on the map]
* TM0041: 2-amino-4-hydroxy-6-hydroxymethyldihydropteridine pyrophosphokinase [K00950; EC 2.7.6.3]

[Modules complete in this genome]
* De novo pyrimidine biosynthesis, glutamine (+ PRPP) => UMP (M00051)
* C1-unit interconversion, prokaryotes (M00140)
* NAD biosynthesis, aspartate => quinolinate => NAD (M00115)
* Coenzyme A biosynthesis, pantothenate => CoA (M00120)
* Pyridoxal phosphate biosynthesis, R5P + glyceraldehyde-3P + glutamine => pyridoxal-P (M00916)
